521095.6 (emmamglass/ProbioticsAndWomensHealth): Pentose and glucuronate interconversions
Organism: Lancefieldella parvula DSM 20469
5 reactions and 6 genes.
The model file names no subsystems; reactions are grouped by the subsystem or pathway that their identifiers have in BiGG, VMH, KEGG or MetaCyc, so a group may be only a fragment of its pathway.
Identifiers like echi:FKX85_03990 are KEGG genes, often of other species, which seem to stand in for this genome's matching genes.

1. 2-Dehydro-3-Deoxy-D-Pentonate Glycolaldehyde-Lyase (Pyruvate-Forming) (rxn01306_c), EC 4.1.2.28
   2-Dehydro-3-deoxy-D-xylonate <-> Glycolaldehyde + Pyruvate  (cytosol)
   Genes: echi:FKX85_03990 or chy:CHY_1320

2. L-ribulose-5-phosphate 4-epimerase (rxn04082_c), EC 5.1.3.4
   L-ribulose-5-phosphate <-> D-Xylulose5-phosphate  (cytosol)
   Genes: apv:Apar_0330

3. Ribulose Phosphate 3 Epimerase (rxn33862_c), EC 5.-.-.-, 5.1.3.1, 5.1.3.22
   L-ribulose-5-phosphate <-> L-Xylulose 5-phosphate  (cytosol)
   Genes: apv:Apar_0331

4. D-xylose:NADP+ 1-oxidoreductase (rxn15188_c), EC 1.1.1.179
   beta-D-Xylose + NADP <-> D-Xylonolactone + NADPH + H+  (cytosol)
   Genes: ppy:PPE_00921

5. GALU (rxn38117_c), EC 2.7.7.9
   UTP + Glucose-1-phosphate <-> PPi + UDP-glucose  (cytosol)
   Genes: apv:Apar_1293

Genes: echi:FKX85_03990, chy:CHY_1320, apv:Apar_0330, apv:Apar_0331, ppy:PPE_00921, apv:Apar_1293